Intracellular demand in an organism or community that the file does not name
Subsystem of JB_bin_12_pep (JianfengLiu1/Biohydrogen_GEMs_iMeta), a genome-scale metabolic model of an organism or community that the file does not name. It holds 1 reaction.
The model file names no subsystems; reactions are grouped by the subsystem or pathway that their identifiers have in BiGG, VMH, KEGG or MetaCyc, so a group may be only a fragment of its pathway.

Boundary reactions, cytosol, leaves the system: 4-Hydroxy-benzyl alcohol.